Glycine, serine, alanine, and threonine metabolism in Enterococcus faecalis SF6375
Subsystem of AGORA2 Enterococcus faecalis SF6375, a genome-scale metabolic model of Enterococcus faecalis SF6375, version 2.01. It holds 11 reactions and 9 genes.

1. aspartate kinase, irreversible (ASPKi)
   L-aspartate + ATP => 4-Phospho-L-aspartate + ADP  (cytosol)
   Genes: 1169280.3.2531.peg

2. aspartate-semialdehyde dehydrogenase (ASAD), EC 1.2.1.11
   L-Aspartate 4-semialdehyde + NADP+ + phosphate <=> 4-Phospho-L-aspartate + H+ + NADPH  (cytosol)
   Genes: 1169280.3.985_2.peg

3. glycine cleavage complex (GCCb), EC 2.1.2.10
   S-Aminomethyldihydrolipoylprotein + 5,6,7,8-Tetrahydrofolate => Dihydrolipolprotein + 5,10-Methylenetetrahydrofolate + Ammonium  (cytosol)
   Genes: WM1_RS14400 and unknown gene

4. glycine-cleavage complex (GCCc), EC 1.8.1.4
   Dihydrolipolprotein + NAD+ => H+ + Lipoylprotein + NADH  (cytosol)
   Genes: (unknown gene and WM1_RS14400) or (WM1_RS14400 and unknown genes

5. Glycine Hydroxymethyltransferase, Reversible (GHMT2r), EC 2.1.2.1
   L-serine + 5,6,7,8-Tetrahydrofolate <=> Glycine + H2O + 5,10-Methylenetetrahydrofolate  (cytosol)
   Genes: 1169280.3.2012.peg

6. homoserine dehydrogenase (NADH) (HSDx), EC 1.1.1.3
   L-homoserine + NAD+ <=> L-Aspartate 4-semialdehyde + H+ + NADH  (cytosol)
   Genes: 1169280.3.1936.peg

7. homoserine dehydrogenase (NADPH) (HSDy), EC 1.1.1.3
   L-homoserine + NADP+ <=> L-Aspartate 4-semialdehyde + H+ + NADPH  (cytosol)
   Genes: 1169280.3.1936.peg

8. homoserine kinase (HSK), EC 2.7.1.39
   ATP + L-homoserine => ADP + H+ + O-phosphonato-L-homoserine(2-)  (cytosol)
   Genes: 1169280.3.1934_6.peg

9. Threonine Synthase (THRS), EC 4.2.3.1
   H2O + O-phosphonato-L-homoserine(2-) => phosphate + L-threonine  (cytosol)
   Genes: 1169280.3.1935.peg

10. 3-Phospho-D-glycerateNAD+ 2-oxidoreductase (PGCDr), EC 1.1.1.95
   3-Phospho-D-glycerate + NAD+ <=> 3-phosphonatooxypyruvate(3-) + H+ + NADH  (cytosol)
   Genes: 1169280.3.2911.peg

11. serine-pyruvate aminotransferase (SPTc), EC 2.6.1.51
   Pyruvate + L-serine <=> L-alanine + 3-hydroxypyruvate  (cytosol)
   Genes: WM1_RS18265 and WM1_RS18265

Genes: 1169280.3.985_2.peg, 1169280.3.2531.peg, WM1_RS14400, 1169280.3.2012.peg, 1169280.3.1936.peg, 1169280.3.1934_6.peg, 1169280.3.2911.peg, WM1_RS18265, 1169280.3.1935.peg